Pathway: Glycerolipid metabolism - Streptococcus thermophilus ASCC 1275
KEGG pathway sthe00561
Organism: Streptococcus thermophilus ASCC 1275 (Prokaryotes > Bacteria > Bacilli > Streptococcus)
Projected from a reference pathway through KEGG orthologs, so not all of it need apply to this organism.
Only part of this genome's gene assignments is listed here.
Class: Metabolism > Lipid metabolism

Reactions
1-Acyl-sn-glycerol 3-phosphate => Phosphatidate. Phosphatidate + CoA <=> 1-Acyl-sn-glycerol 3-phosphate + Acyl-CoA (R02241, EC 2.3.1.51). Catalysed by 1-acyl-sn-glycerol-3-phosphate acyltransferase: T303_08645.
Acyl phosphate + sn-Glycerol 3-phosphate => 1-Acyl-sn-glycerol 3-phosphate. Acyl phosphate + sn-Glycerol 3-phosphate <=> 1-Acyl-sn-glycerol 3-phosphate + Orthophosphate (R12241, EC 2.3.1.275). Catalysed by acyl phosphate:glycerol-3-phosphate acyltransferase: T303_04090.
1,2-Diacyl-sn-glycerol => Phosphatidate. ATP + 1,2-Diacyl-sn-glycerol <=> ADP + Phosphatidate (R02240, EC 2.7.1.107). Catalysed by diacylglycerol kinase (ATP): T303_08595.
Diglucosyldiacylglycerol => Glycerophosphoglycoglycerolipid. Phosphatidylglycerol + Diglucosyldiacylglycerol <=> 1,2-Diacyl-sn-glycerol + Glycerophosphoglycoglycerolipid (R05081, EC 2.7.8.20). Catalysed by lipoteichoic acid synthase: T303_04355.
1,2-Diacyl-sn-glycerol => 1,2-Diacyl-3-alpha-D-glucosyl-sn-glycerol. UDP-glucose + 1,2-Diacyl-sn-glycerol <=> UDP + 1,2-Diacyl-3-alpha-D-glucosyl-sn-glycerol (R10850, EC 2.4.1.337). Catalysed by 1,2-diacylglycerol 3-alpha-glucosyltransferase: T303_03995.
1,2-Diacyl-3-alpha-D-glucosyl-sn-glycerol => alpha-Kojibiosyldiacylglycerol. UDP-glucose + 1,2-Diacyl-3-alpha-D-glucosyl-sn-glycerol <=> UDP + alpha-Kojibiosyldiacylglycerol (R05164, EC 2.4.1.208). Catalysed by 1,2-diacylglycerol-3-alpha-glucose alpha-1,2-glucosyltransferase: T303_03990.
alpha-Kojibiosyldiacylglycerol => Glycerophosphoglycoglycerolipid. Phosphatidylglycerol + alpha-Kojibiosyldiacylglycerol <=> 1,2-Diacyl-sn-glycerol + Glycerophosphoglycoglycerolipid (R10849, EC 2.7.8.20). Catalysed by lipoteichoic acid synthase: T303_04355.
D-Glycerate => 2-Phospho-D-glycerate. D-Glycerate + ATP <=> 2-Phospho-D-glycerate + ADP (R08572, EC 2.7.1.165). Catalysed by glycerate 2-kinase: T303_04335.
Acyl-[acyl-carrier protein] => Acyl phosphate. Acyl-[acyl-carrier protein] + Orthophosphate <=> Acyl phosphate + Acyl-carrier protein (R12240, EC 2.3.1.274). Catalysed by phosphate acyltransferase: T303_01320.
